Arnold2014_fum2_Cold_Loopless_Cyclic (HAHerrmann/FluxSamplingCol0Fum2): genome-scale metabolic model of Arabidopsis thaliana
File Arnold2014_fum2_Cold_Loopless_Cyclic.xml in the GitHub repository HAHerrmann/FluxSamplingCol0Fum2.

The model has 553 reactions, 504 metabolites and 633 genes. Metabolites by compartment: chloroplast 201, cytosol 156, mitochondrion 91, peroxisome 54, lumen 1, intermembraneSpace 1.

Subsystems (reactions, genes):
- transport: 124, 0
- export: 89, 0
- nucleotide metabolism: 20, 21
- pyruvate metabolism: 19, 24
- proline synthesis: 13, 7
- photorespiration: 11, 29
- histidine synthesis: 10, 11
- IMP synthesis: 10, 12
- starch degradation: 8, 10
- glycolysis: 8, 28
- import: 8, 0
- Shikimate pathway: 7, 10
- arginine synthesis: 7, 8
- glutamate synthesis: 7, 9
- glycine synthesis: 7, 17
- lysine synthesis: 7, 11
- light reactions: 6, 55
- starch synthesis: 6, 15
- cysteine synthesis: 6, 13
- isoleucine synthesis: 6, 9
- leucine synthesis: 6, 14
- methionine synthesis: 6, 13
- tryptophan synthesis: 6, 15
- Calvin-Benson cycle: 5, 19
- tricarboxylic acid cycle: 5, 16
- pentose phosphate pathway: 5, 15
- aspartate synthesis: 5, 11
- glutamate degradation: 5, 12
- proline degradation: 5, 3
- UMP synthesis: 5, 4
- Calvin-Benson cycle, glycolysis: 4, 13
- Calvin-Benson cycle, pentose phosphate pathway: 4, 6
- sucrose synthesis: 4, 6
- gluconeogenesis, glycolysis: 4, 12
- tricarboxylic acid cycle, glyoxylate cycle: 4, 8
- oxidative phosphorylation: 4, 66
- ADN salvage: 4, 10
- sulfur assimilation: 4, 11
- leucine synthesis, valine synthesis: 4, 4
- biomass reaction: 4, 0
- sucrose synthesis, gluconeogenesis, glycolysis: 3, 10
- sucrose degradation: 3, 10
- cellulose synthesis: 3, 10
- gluconeogenesis: 3, 11
- pyruvate decarboxylation: 3, 7
- pyrophosphate recycling: 3, 9
- THF recycling: 3, 4
- nitrate assimilation: 3, 4
- alanine synthesis: 3, 4
- glutamine synthesis: 3, 7
- methionine synthesis, threonine synthesis: 3, 4
- serine synthesis: 3, 6
- GMP synthesis: 3, 5
- maintenance: 3, 0
- Exchange and demand reactions: 3, 0
- trehalose synthesis: 2, 13
- photorespiration, glycine synthesis: 2, 4
- actyl-coenzyme A synthesis: 2, 7
- fatty acid synthesis: 2, 7
- carbon fixation: 2, 14
- methionine synthesis, THF recycling: 2, 10
- phenylalanine synthesis, tyrosine synthesis: 2, 4
- AMP synthesis: 2, 4
- starch degradation, sucrose degradation: 1, 1
- sucrose synthesis, sucrose degradation, gluconeogenesis: 1, 3
- sucrose synthesis, sucrose degradation: 1, 3
- sucrose synthesis, sucrose degradation, pyrophosphate recycling: 1, 2
- pyruvate decarboxylation, tricarboxylic acid cycle: 1, 3
- tricarboxylic acid cycle, oxidative phosphorylation: 1, 12
- PRPP synthesis: 1, 4
- TRX recycling: 1, 4
- arginine synthesis, UMP synthesis: 1, 2
- arginine synthesis, IMP synthesis, AMP synthesis: 1, 1
- asparagine synthesis, lysine synthesis, methionine synthesis: 1, 3
- isoleucine synthesis, leucine synthesis, valine synthesis: 1, 2
- lysine synthesis, methionine synthesis, threonine synthesis: 1, 6
- phenylalanine synthesis: 1, 6
- serine racemization: 1, 1
- threonine synthesis: 1, 3
- tyrosine synthesis: 1, 1
- valine synthesis: 1, 3
- CTP synthesis: 1, 5
- im-/export: 1, 0

Biomass reaction Carbon limiting biomass: 227.347 Starch, X+2 glucose units [chloroplast] + 0.58559 Adenosine triphosphate [cytosol] + 103.376 Glutamate [cytosol] + 15.0859 Tryptophan [cytosol] + 0.61307 Uridine triphosphate [cytosol] + 45.3982 Sucrose [cytosol] + 1.30199 Succinate [mitochondrion] + 64.1977 Arginine [cytosol] + 131.213 Valine [cytosol] + 0.37141 2-Deoxyguanosine 5-triphosphate [cytosol] + 0.69281 2-Deoxythymidine 5-triphosphate [cytosol] + 363.883 Cellulose, 2 repeat units [cytosol] + 77.5839 Fumarate [mitochondrion] + 45.7267 Glutamine [cytosol] + 14.7742 Fructose [cytosol] + 38.112 Malate [mitochondrion] + 30.3798 Methionine [cytosol] + 96.8832 Proline [cytosol] + 61.8204 Asparagine [cytosol] + 92.8976 Lysine [cytosol] + 0.40478 Guanosine triphosphate [cytosol] + 1.15818 Trehalose [cytosol] + 2.27742 Maltose [cytosol] + 207.461 Alanine [cytosol] + 132.782 Serine [cytosol] + 779.97 Malonyl-acyl-carrier-protein [chloroplast] + 0.40366 2-Deoxycytidine 5-triphosphate [cytosol] + 0.31189 Shikimate [chloroplast] + 125.429 Threonine [cytosol] + 5.53164 Urea [mitochondrion] + 33.8494 Glucose [cytosol] + 27.9121 Cysteine [cytosol] + 0.68091 2-Deoxyadenosine 5-triphosphate [cytosol] + 80.5717 Isoleucine [cytosol] + 42.3346 Tyrosine [cytosol] + 142.422 Leucine [cytosol] + 0.49638 Cytidine triphosphate [cytosol] + 0.15305 GABA, 4-Aminobutyrate [cytosol] + 29.8197 Histidine [cytosol] + 90.6841 Aspartate [cytosol] + 59.6508 Phenylalanine [cytosol] + 14.6073 Ornithine [chloroplast] + 245.77 Glycine [cytosol] => 2673.89 H+, proton [chloroplast] + 779.97 Acyl-carrier protein [chloroplast]

Biomass reaction Nitrogen limiting biomass: 335.543 Starch, X+2 glucose units [chloroplast] + 0.62086 Adenosine triphosphate [cytosol] + 176.895 Glutamate [cytosol] + 26.6481 Tryptophan [cytosol] + 0.65 Uridine triphosphate [cytosol] + 87.0151 Sucrose [cytosol] + 1.62992 Succinate [mitochondrion] + 142.535 Arginine [cytosol] + 222.618 Valine [cytosol] + 0.39378 2-Deoxyguanosine 5-triphosphate [cytosol] + 0.73455 2-Deoxythymidine 5-triphosphate [cytosol] + 363.883 Cellulose, 2 repeat units [cytosol] + 11.5874 Fumarate [mitochondrion] + 84.1204 Glutamine [cytosol] + 10.6691 Fructose [cytosol] + 10.8986 Malate [mitochondrion] + 51.8182 Methionine [cytosol] + 164.003 Proline [cytosol] + 110.85 Asparagine [cytosol] + 159.107 Lysine [cytosol] + 0.42916 Guanosine triphosphate [cytosol] + 2.82436 Trehalose [cytosol] + 5.37965 Maltose [cytosol] + 351.016 Alanine [cytosol] + 224.023 Serine [cytosol] + 826.957 Malonyl-acyl-carrier-protein [chloroplast] + 0.42798 2-Deoxycytidine 5-triphosphate [cytosol] + 0.19059 Shikimate [chloroplast] + 204.616 Threonine [cytosol] + 10.3653 Urea [mitochondrion] + 23.5392 Glucose [cytosol] + 47.3624 Cysteine [cytosol] + 0.72193 2-Deoxyadenosine 5-triphosphate [cytosol] + 136.842 Isoleucine [cytosol] + 71.7365 Tyrosine [cytosol] + 241.743 Leucine [cytosol] + 0.52628 Cytidine triphosphate [cytosol] + 0.58323 GABA, 4-Aminobutyrate [cytosol] + 50.5994 Histidine [cytosol] + 154.489 Aspartate [cytosol] + 101.656 Phenylalanine [cytosol] + 9.64682 Ornithine [chloroplast] + 415.158 Glycine [cytosol] => 5581.92 H+, proton [chloroplast] + 826.957 Acyl-carrier protein [chloroplast]